Path2Models BMID000000142196: Fatty acid degradation
Organism: Streptococcus suis D12
3 reactions and 3 genes.
The model assigns no subsystems; reactions are grouped by the KEGG pathway of their KEGG reaction, so a group may be only a fragment of its pathway. Arrows are two-way because the pipeline did not curate directions.

1. butanoyl-CoA:acetyl-CoA C-butanoyltransferase, EC 2.3.1.155, 2.3.1.16, 2.3.1.9
   CoA + 3-oxohexanoyl-CoA <-> acetyl-CoA(4-) + butanoyl-CoA  (intracellular)
   Genes: SSUD12_1595

2. Acetyl-CoA:acetyl-CoA C-acetyltransferase, EC 2.3.1.16, 2.3.1.9
   CoA + acetoacetyl-CoA(4-) <-> 2 acetyl-CoA(4-)  (intracellular)
   Genes: SSUD12_1595

3. primary_alcohol:NAD+ oxidoreductase, EC 1.1.1.1, 1.1.1.71
   H(+) + NADH(2-) + aldehyde <-> NAD(+) + a primary alcohol  (intracellular)
   Genes: SSUD12_0256 or SSUD12_0257